One subsystem of Generated by homology with MetaCyc database (JunGeng/Microbiota-D3), a genome-scale metabolic model of Phocaeicola vulgatus ATCC 8482: 4 reactions and 4 genes.

reaction | equation | compartment | EC | gene rule | PMID
UDP-N-acetylglucosamine acyltransferase | HMA + UDP-N-acetyl-alpha-D-glucosamine → Acyl carrier protein + UDP-3-O-[(3R)-3-hydroxymyristoyl]-N-acetyl-alpha-D-glucosamine | system | 2.3.1.129 | lpxA [WP_005843031.1] or lpxA [WP_005853095.1] | -
UDP-3-O-acyl-N-acetylglucosamine deacetylase | UDP-3-O-[(3R)-3-hydroxymyristoyl]-N-acetyl-alpha-D-glucosamine + H2O → acetate + UDP-3-O-(3-hydroxymyristoyl)-alpha-D-glucosamine | system | 3.5.1.108 | BVU_RS00500 [WP_005851058.1] | -
UDP-3-O-(3-hydroxymyristoyl)glucosamine N-acyltransferase | HMA + UDP-3-O-(3-hydroxymyristoyl)-alpha-D-glucosamine → Acyl carrier protein + UDP-2-N,3-O-bis[(3R)-3-hydroxytetradecanoyl]-alpha-D-glucosamine + H+ | system | 2.3.1.191 | lpxD [WP_005851060.1] | -
lipid A disaccharide synthase | lipid X + UDP-2-N,3-O-bis[(3R)-3-hydroxytetradecanoyl]-alpha-D-glucosamine → lipid A disaccharide (E. coli) + H+ + UDP | system | 2.4.1.182 | lpxB [WP_011965378.1] | -

Genes: lpxA, lpxD, BVU_RS00500, lpxB

Subsystem: lipid IVA biosynthesis